Pyruvate metabolism - Bifidobacterium breve JCM 7017
KEGG pathway bbrj00620
Organism: Bifidobacterium breve JCM 7017 (Prokaryotes > Bacteria > Actinomycetota > Bifidobacterium)
Projected from a reference pathway through KEGG orthologs, so not all of it need apply to this organism.
Class: Metabolism > Carbohydrate metabolism

Phosphate acetyltransferase-acetate kinase pathway, acetyl-CoA => acetate (module M00579, complete in this genome)
1) Acetyl-CoA <=> Acetyl phosphate. Acetyl-CoA + Orthophosphate <=> CoA + Acetyl phosphate (R00230, EC 2.3.1.8). Catalysed by phosphate acetyltransferase: B7017_0745.
2) Acetyl phosphate <=> Acetate. ATP + Acetate <=> ADP + Acetyl phosphate (R00315, EC 2.7.2.1). Catalysed by acetate kinase: B7017_0744.

Further reactions
* Enzyme N6-(dihydrolipoyl)lysine <=> Enzyme N6-(lipoyl)lysine. Enzyme N6-(dihydrolipoyl)lysine + NAD+ <=> Enzyme N6-(lipoyl)lysine + NADH + H+ (R07618, EC 1.8.1.4). Catalysed by dihydrolipoyl dehydrogenase: B7017_0634.
* Phosphoenolpyruvate => Oxaloacetate. Orthophosphate + Oxaloacetate <=> H2O + Phosphoenolpyruvate + CO2 (R00345, EC 4.1.1.31). Catalysed by phosphoenolpyruvate carboxylase: B7017_0061.
* Phosphoenolpyruvate => Pyruvate. ATP + Pyruvate <=> ADP + Phosphoenolpyruvate (R00200, EC 2.7.1.40). Catalysed by pyruvate kinase: B7017_0723.
* Acetyl phosphate => Acetate. Acetyl phosphate + H2O <=> Acetate + Orthophosphate (R00317, EC 3.6.1.7). Catalysed by acylphosphatase: B7017_1257.
* Acetyl-CoA + Formate <=> Pyruvate. Acetyl-CoA + Formate <=> CoA + Pyruvate (R00212, EC 2.3.1.54). Catalysed by formate C-acetyltransferase: B7017_0761.
* Acetyl-CoA => Malonyl-CoA. ATP + Acetyl-CoA + HCO3- <=> ADP + Orthophosphate + Malonyl-CoA (R00742, EC 6.4.1.2). Catalysed by acetyl-CoA/propionyl-CoA/long-chain acyl-CoA carboxylase, biotin carboxylase, biotin carboxyl carrier protein: B7017_1915.
* Acetyl-CoA => alpha-Isopropylmalate. alpha-Isopropylmalate + CoA <=> Acetyl-CoA + 3-Methyl-2-oxobutanoic acid + H2O (R01213, EC 2.3.3.13). Catalysed by 2-isopropylmalate synthase: B7017_0183.
* Phosphoenolpyruvate => Pyruvate. Nucleoside triphosphate + Pyruvate <=> NDP + Phosphoenolpyruvate (R02320, EC 2.7.1.40). Catalysed by pyruvate kinase: B7017_0723.
* (S)-Lactate <=> Pyruvate. (S)-Lactate + NAD+ <=> Pyruvate + NADH + H+ (R00703, EC 1.1.1.27). Catalysed by L-lactate dehydrogenase: B7017_1244, B7017_0993.
* Acetaldehyde <=> Acetyl-CoA. Acetaldehyde + CoA + NAD+ <=> Acetyl-CoA + NADH + H+ (R00228, EC 1.2.1.10). Catalysed by acetaldehyde dehydrogenase / alcohol dehydrogenase: B7017_1841.
* Acetaldehyde <=> Acetate. Acetaldehyde + NAD+ + H2O <=> Acetate + NADH + H+ (R00710, EC 1.2.1.3). Catalysed by aldehyde dehydrogenase (NAD+): B7017_0533.
* Ethanol <=> Acetaldehyde. Ethanol + NAD+ <=> Acetaldehyde + NADH + H+ (R00754, EC 1.1.1.1). Catalysed by acetaldehyde dehydrogenase / alcohol dehydrogenase: B7017_1841.
* (R)-S-Lactoylglutathione <=> Methylglyoxal. (R)-S-Lactoylglutathione <=> Glutathione + Methylglyoxal (R02530, EC 4.4.1.5). Catalysed by lactoylglutathione lyase: B7017_1846.

Modules complete in this genome
* Phosphate acetyltransferase-acetate kinase pathway, acetyl-CoA => acetate (M00579)
